AGORA 1.03 Schlesneria paludicola DSM 18645: Peptide metabolism
Organism: Schlesneria paludicola DSM 18645
18 reactions and 6 genes.

- L-alanyl-L-aspartate + Water ⇌ L-alanine + L-aspartate(1-) in the cytosol. Hydrolysis of L-alanyl-L-aspartate, encoded by g.24393.CDS.516 or g.24393.CDS.2109 or (g.24393.CDS.8189 or g.24393.CDS.1119 or g.24393.CDS.2127) or g.24393.CDS.3564 or g.24393.CDS.3564.
- L-alanyl-L-glutamine + Water ⇌ L-alanine + L-glutamine in the cytosol. Hydrolysis of L-alanyl-L-glutamine, encoded by g.24393.CDS.516 or g.24393.CDS.2109 or (g.24393.CDS.1119 or g.24393.CDS.8189 or g.24393.CDS.2127) or g.24393.CDS.3564 or g.24393.CDS.3564.
- L-alanyl-L-glutamate + Water ⇌ L-alanine + L-glutamate(1-) in the cytosol. Hydrolysis of L-alanyl-L-glutamate, encoded by g.24393.CDS.516 or g.24393.CDS.2109 or (g.24393.CDS.2127 or g.24393.CDS.8189 or g.24393.CDS.1119) or g.24393.CDS.3564 or g.24393.CDS.3564.
- L-alanylglycine + Water ⇌ L-alanine + Glycine in the cytosol. Hydrolysis of L-alanylglycine, encoded by g.24393.CDS.516 or g.24393.CDS.2109 or (g.24393.CDS.2127 or g.24393.CDS.8189 or g.24393.CDS.1119) or g.24393.CDS.3564 or g.24393.CDS.3564.
- L-alanyl-L-histidine + Water ⇌ L-alanine + L-histidine in the cytosol. Hydrolysis of L-alanyl-L-histidine, encoded by g.24393.CDS.516 or g.24393.CDS.2109 or (g.24393.CDS.2127 or g.24393.CDS.8189 or g.24393.CDS.1119) or g.24393.CDS.3564 or g.24393.CDS.3564.
- L-alanyl-L-leucine + Water ⇌ L-alanine + L-leucine in the cytosol. Hydrolysis of L-alanyl-L-leucine, encoded by g.24393.CDS.516 or g.24393.CDS.2109 or (g.24393.CDS.1119 or g.24393.CDS.8189 or g.24393.CDS.2127) or g.24393.CDS.3564 or g.24393.CDS.3564.
- L-alanyl-L-threonine + Water ⇌ L-alanine + L-threonine in the cytosol. Hydrolysis of L-alanyl-L-threonine, encoded by g.24393.CDS.516 or g.24393.CDS.2109 or (g.24393.CDS.1119 or g.24393.CDS.8189 or g.24393.CDS.2127) or g.24393.CDS.3564 or g.24393.CDS.3564.
- Water + L-methionyl-L-alanine ⇌ L-alanine + L-methionine in the cytosol. Hydrolysis of L-methionyl-L-alanine, encoded by g.24393.CDS.516 or g.24393.CDS.2109 or (g.24393.CDS.2127 or g.24393.CDS.1119 or g.24393.CDS.8189) or g.24393.CDS.3564 or g.24393.CDS.3564.
- Glycyl-L-methionine + Water ⇌ Glycine + L-methionine in the cytosol. Hydrolysis of Glycyl-L-methionine, encoded by g.24393.CDS.516 or g.24393.CDS.2109 or (g.24393.CDS.2127 or g.24393.CDS.1119 or g.24393.CDS.8189) or g.24393.CDS.3564 or g.24393.CDS.3564.
- Glycyl-L-asparagine + Water ⇌ L-asparagine + Glycine in the cytosol. Hydrolysis of Glycyl-L-asparagine, encoded by g.24393.CDS.516 or g.24393.CDS.2109 or (g.24393.CDS.8189 or g.24393.CDS.1119 or g.24393.CDS.2127) or g.24393.CDS.3564 or g.24393.CDS.3564.
- Glycyl-L-aspartate + Water ⇌ L-aspartate(1-) + Glycine in the cytosol. Hydrolysis of Glycyl-L-aspartate, encoded by g.24393.CDS.516 or g.24393.CDS.2109 or (g.24393.CDS.2127 or g.24393.CDS.1119 or g.24393.CDS.8189) or g.24393.CDS.3564 or g.24393.CDS.3564.
- Glycyl-L-glutamine + Water ⇌ L-glutamine + Glycine in the cytosol. Hydrolysis of Glycyl-L-glutamine, encoded by g.24393.CDS.516 or g.24393.CDS.2109 or (g.24393.CDS.2127 or g.24393.CDS.1119 or g.24393.CDS.8189) or g.24393.CDS.3564 or g.24393.CDS.3564.
- Glycyl-L-glutamate + Water ⇌ L-glutamate(1-) + Glycine in the cytosol. Hydrolysis of Glycyl-L-glutamate, encoded by g.24393.CDS.516 or g.24393.CDS.2109 or (g.24393.CDS.1119 or g.24393.CDS.8189 or g.24393.CDS.2127) or g.24393.CDS.3564 or g.24393.CDS.3564.
- Glycylleucine + Water ⇌ Glycine + L-leucine in the cytosol. Hydrolysis of Glycylleucine (EC 3.4.11.2), encoded by g.24393.CDS.516 or g.24393.CDS.2109 or (g.24393.CDS.2127 or g.24393.CDS.8189 or g.24393.CDS.1119) or g.24393.CDS.3564 or g.24393.CDS.3564.
- Glycylphenylalanine + Water ⇌ Glycine + L-phenylalanine in the cytosol. Hydrolysis of Glycylphenylalanine (EC 3.4.11.2, 3.4.13), encoded by g.24393.CDS.516 or g.24393.CDS.2109 or (g.24393.CDS.1119 or g.24393.CDS.8189 or g.24393.CDS.2127) or g.24393.CDS.3564 or g.24393.CDS.3564.
- Glycylproline + Water ⇌ Glycine + L-proline in the cytosol. Hydrolysis of Prolylglycine (EC 3.4.13.18), encoded by g.24393.CDS.516 or g.24393.CDS.2109 or (g.24393.CDS.1119 or g.24393.CDS.8189 or g.24393.CDS.2127) or g.24393.CDS.3564 or g.24393.CDS.3564.
- Glycyl-L-tyrosine + Water ⇌ Glycine + L-tyrosine in the cytosol. Hydrolysis of Glycyl-L-tyrosine, encoded by g.24393.CDS.516 or g.24393.CDS.2109 or (g.24393.CDS.2127 or g.24393.CDS.1119 or g.24393.CDS.8189) or g.24393.CDS.3564 or g.24393.CDS.3564.
- Gly-Cys + Water → L-cysteine + Glycine in the cytosol. Gly-Cys aminopeptidase, encoded by g.24393.CDS.516 or g.24393.CDS.2109 or (g.24393.CDS.2127 or g.24393.CDS.1119 or g.24393.CDS.8189) or g.24393.CDS.3564 or g.24393.CDS.3564.